One subsystem of Model Exported from COBRA Toolbox (emilpaulitz/PCM), a genome-scale metabolic model of Arabidopsis thaliana: 5 reactions and 3 genes.

1. GTP 7,8-8,9-dihydrolase (diphosphate-forming), EC 3.5.4.25
   4 H2O, water + Guanosine triphosphate <-> 2 Orthophosphate + Formate + H+, proton + 2,5-Diamino-6-(5-phospho-D-ribosylamino)pyrimidin-4(3H)-one  (chloroplast)
   Genes: LOC113285350 or LOC113335188 or LOC113339010

2. 5-amino-6-(5-phospho-D-ribitylamino)uracil phosphohydrolase, EC 3.1.3.104
   H2O, water + 5-Amino-6-(5'-phospho-D-ribitylamino)uracil <-> Orthophosphate + 2 H+, proton + 5-Amino-6-(1-D-ribitylamino)uracil  (chloroplast)

3. diaminohydroxyphosphoribosylaminopyrimidine deaminase; 3.5.4.26
   H2O, water + H+, proton + 2,5-Diamino-6-(5-phospho-D-ribosylamino)pyrimidin-4(3H)-one -> Ammonia + 5-Amino-6-(5'-phosphoribosylamino)uracil  (chloroplast)

4. aminodioxyphosphoribosylaminopyrimidine reductase; 1.1.1.193
   NADPH + H+, proton + 5-Amino-6-(5'-phosphoribosylamino)uracil -> NADP+ + 5-Amino-6-(5'-phospho-D-ribitylamino)uracil  (chloroplast)

5. riboflavin synthase; 2.5.1.9
   2 6,7-Dimethyl-8-(D-ribityl)lumazine -> 5-Amino-6-(1-D-ribitylamino)uracil + Riboflavin  (chloroplast)

Genes: LOC113285350, LOC113335188, LOC113339010

Subsystem: MetaCyc:flavin biosynthesis I (bacteria and plants)